ecModel_batch (SysBioChalmers/EnzymeConstrained_humanModels): genome-scale metabolic model of Homo sapiens
File ecModel_batch.mat in the GitHub repository SysBioChalmers/EnzymeConstrained_humanModels.
Automatically generated model for ACH_000649

The model has 21348 reactions, 9815 metabolites and 2080 genes. Metabolites by compartment: cytosol 3194, extracellular 2589, mitochondria 1190, endoplasmic reticulum 831, boundary 586, peroxisome 548, lysosome 414, Golgi apparatus 311, nucleus 151, inner mitochondria 1.

Subsystems (reactions, genes):
- Transport reactions: 3086, 337
- Reactions with no subsystem: 1887, 1887
- Exchange/demand reactions: 1156, 0
- Leukotriene metabolism: 1000, 115
- Fatty acid oxidation: 919, 56
- Estrogen metabolism: 659, 28
- Fatty acid activation (cytosolic): 603, 6
- Fatty acid activation (endoplasmic reticular): 547, 5
- Arachidonic acid metabolism: 489, 51
- Carnitine shuttle (mitochondrial): 425, 6
- Purine metabolism: 408, 87
- Nucleotide metabolism: 404, 126
- Isolated: 372, 364
- Carnitine shuttle (cytosolic): 330, 2
- Vitamin E metabolism: 323, 30
- Beta oxidation of even-chain fatty acids (mitochondrial): 311, 12
- Inositol phosphate metabolism: 300, 82
- Carnitine shuttle (endoplasmic reticular): 293, 6
- Glycerolipid metabolism: 293, 34
- Metabolism of xenobiotics by cytochrome P450: 288, 30
- Glycerophospholipid metabolism: 277, 71
- Pyrimidine metabolism: 275, 57
- Acyl-CoA hydrolysis: 242, 5
- Keratan sulfate biosynthesis: 225, 15
- Drug metabolism: 206, 28
- Sphingolipid metabolism: 189, 91
- Phenylalanine, tyrosine and tryptophan biosynthesis: 185, 48
- Lysine metabolism: 178, 45
- Omega-3 fatty acid metabolism: 173, 37
- Keratan sulfate degradation: 173, 13
- Prostaglandin biosynthesis: 172, 21
- N-glycan metabolism: 162, 61
- Bile acid biosynthesis: 155, 58
- Tricarboxylic acid cycle and glyoxylate/dicarboxylate metabolism: 143, 42
- Retinol metabolism: 139, 29
- Glycosphingolipid metabolism: 134, 50
- Formation and hydrolysis of cholesterol esters: 132, 2
- Glycolysis / Gluconeogenesis: 120, 52
- Protein modification: 114, 113
- Folate metabolism: 111, 16
- Omega-6 fatty acid metabolism: 110, 33
- Miscellaneous: 109, 35
- Chondroitin sulfate degradation: 104, 13
- Fatty acid biosynthesis (unsaturated): 104, 11
- Acylglycerides metabolism: 104, 23
- Chondroitin / heparan sulfate biosynthesis: 102, 25
- Fatty acid biosynthesis: 101, 17
- Arginine and proline metabolism: 99, 33
- Linoleate metabolism: 93, 15
- Valine, leucine, and isoleucine metabolism: 93, 40
- Pentose phosphate pathway: 88, 23
- Steroid metabolism: 87, 37
- Eicosanoid metabolism: 86, 13
- Pyruvate metabolism: 84, 32
- Cysteine and methionine metabolism: 75, 29
- Glycine, serine and threonine metabolism: 72, 30
- Beta oxidation of even-chain fatty acids (peroxisomal): 72, 9
- Fatty acid elongation (even-chain): 65, 11
- Biopterin metabolism: 64, 6
- Cholesterol metabolism: 63, 24
- Nicotinate and nicotinamide metabolism: 61, 29
- Glutathione metabolism: 60, 22
- Beta oxidation of odd-chain fatty acids (mitochondrial): 59, 11
- Vitamin D metabolism: 58, 5
- Beta oxidation of unsaturated fatty acids (n-9) (peroxisomal): 58, 9
- Propanoate metabolism: 55, 31
- Tyrosine metabolism: 54, 15
- Galactose metabolism: 52, 21
- Glycosylphosphatidylinositol (GPI)-anchor biosynthesis: 50, 24
- Pantothenate and CoA biosynthesis: 49, 12
- Alanine, aspartate and glutamate metabolism: 48, 23
- Fructose and mannose metabolism: 47, 22
- Fatty acid biosynthesis (even-chain): 47, 5
- Beta oxidation of poly-unsaturated fatty acids (mitochondrial): 47, 11
- Glycosphingolipid biosynthesis-ganglio series: 47, 14
- Protein degradation: 46, 15
- Histidine metabolism: 46, 28
- Beta oxidation of unsaturated fatty acids (n-9) (mitochondrial): 43, 13
- O-glycan metabolism: 42, 21
- Beta oxidation of di-unsaturated fatty acids (n-6) (mitochondrial): 42, 15
- Androgen metabolism: 41, 12
- Ether lipid metabolism: 40, 19
- Amino sugar and nucleotide sugar metabolism: 39, 24
- Fatty acid elongation (odd-chain): 39, 11
- Beta oxidation of phytanic acid (peroxisomal): 38, 18
- Beta oxidation of unsaturated fatty acids (n-7) (mitochondrial): 36, 13
- Oxidative phosphorylation: 34, 99
- Heparan sulfate degradation: 32, 11
- Cholesterol biosynthesis 1 (Bloch pathway): 32, 17
- Glycosphingolipid biosynthesis-lacto and neolacto series: 32, 14
- Beta oxidation of di-unsaturated fatty acids (n-6) (peroxisomal): 30, 11
- Starch and sucrose metabolism: 29, 15
- Fatty acid biosynthesis (odd-chain): 29, 1
- Pentose and glucuronate interconversions: 28, 13
- Butanoate metabolism: 28, 16
- C5-branched dibasic acid metabolism: 24, 3
- Porphyrin metabolism: 23, 14
- Metabolism of other amino acids: 22, 7
- Pool reactions: 21, 12
- Aminoacyl-tRNA biosynthesis: 20, 20
- Vitamin B6 metabolism: 20, 7
- Carnitine shuttle (peroxisomal): 18, 6
- Beta-alanine metabolism: 18, 11
- Fatty acid desaturation (even-chain): 18, 4
- Cholesterol biosynthesis 3 (Kandustch-Russell pathway): 18, 8
- Tryptophan metabolism: 17, 15
- Serotonin and melatonin biosynthesis: 16, 12
- Glycosphingolipid biosynthesis-globo series: 15, 12
- Biotin metabolism: 14, 3
- Vitamin B12 metabolism: 13, 2
- Beta oxidation of branched-chain fatty acids (mitochondrial): 13, 9
- Phosphatidylinositol phosphate metabolism: 13, 9
- Nitrogen metabolism: 12, 5
- Beta oxidation of unsaturated fatty acids (n-7) (peroxisomal): 12, 9
- Blood group biosynthesis: 12, 8
- Terpenoid backbone biosynthesis: 11, 7
- Ascorbate and aldarate metabolism: 11, 7
- Ubiquinone synthesis: 9, 3
- Sulfur metabolism: 9, 5
- ROS detoxification: 9, 4
- Riboflavin metabolism: 8, 7
- Protein assembly: 7, 4
- Artificial reactions: 7, 0
- Vitamin A metabolism: 7, 3
- Bile acid recycling: 6, 4
- Heme degradation: 6, 3
- Thiamine metabolism: 5, 3
- Cholesterol biosynthesis 2: 4, 3
- Urea cycle: 3, 1
- Xenobiotics metabolism: 2, 0
- Fatty acid desaturation (odd-chain): 2, 1
- Lipoic acid metabolism: 2, 1
- Glucocorticoid biosynthesis: 2, 2
- Heme synthesis: 2, 2
- Phenylalanine metabolism: 2, 1
- Beta oxidation of odd-chain fatty acids (peroxisomal): 1, 0
- Vitamin B2 metabolism: 1, 1
- CoA synthesis: 1, 1
- Exchange and demand reactions: 1, 0

Biomass reaction Protein pool for biomass reaction: 0.0721 glycyl-tRNA(gly) + 0.0801 L-alanyl-tRNA(ala) + 0.0512 L-arginyl-tRNA(arg) + 0.0375 L-asparaginyl-tRNA(asn) + 0.0556 L-aspartyl-tRNA(asp) + 0.0183 L-cysteinyl-tRNA(cys) + 0.0428 L-glutaminyl-tRNA(gln) + 0.0783 L-glutamyl-tRNA(glu) + 0.0228 L-histidyl-tRNA(his) + 0.0442 L-isoleucyl-tRNA(ile) + 0.0911 L-leucyl-tRNA(leu) + 0.0719 L-lysyl-tRNA(lys) + 0.0222 L-methionyl-tRNA(met) + 0.0368 L-phenylalanyl-tRNA(phe) + 0.051 L-prolyl-tRNA(pro) + 0.0661 L-seryl-tRNA(ser) + 0.0535 L-threonyl-tRNA(thr) + 0.0098 L-tryptophanyl-tRNA(trp) + 0.0281 L-tyrosyl-tRNA(tyr) + 0.0667 L-valyl-tRNA(val) => 0.0801 tRNA(ala) + 0.0512 tRNA(arg) + 0.0375 tRNA(asn) + 0.0556 tRNA(asp) + 0.0183 tRNA(cys) + 0.0428 tRNA(gln) + 0.0783 tRNA(glu) + 0.0721 tRNA(gly) + 0.0228 tRNA(his) + 0.0442 tRNA(ile) + 0.0911 tRNA(leu) + 0.0719 tRNA(lys) + 0.0222 tRNA(met) + 0.0368 tRNA(phe) + 0.051 tRNA(pro) + 0.0661 tRNA(ser) + 0.0535 tRNA(thr) + 0.0098 tRNA(trp) + 0.0281 tRNA(tyr) + 0.0667 tRNA(val) + protein pool biomass

Biomass reaction Lipid pool for biomass reaction: 0.1155 cholesterol + 0.0115 cholesterol-ester pool + 0.0205 CL pool + 0.5029 PC-LD pool + 0.1905 PE-LD pool + 0.0692 PI pool + 0.019 PS-LD pool + 0.0613 SM pool + 0.0096 PG-CL pool => lipid pool biomass